One subsystem of 1261060.4 (emmamglass/bacterialvaginosis_interactions), a genome-scale metabolic model of Gardnerella vaginalis JCP7672: 14 reactions and 10 genes.
The model file names no subsystems; reactions are grouped by the subsystem or pathway that their identifiers have in BiGG, VMH, KEGG or MetaCyc, so a group may be only a fragment of its pathway.
Identifiers like frf:LO80_03075 are KEGG genes, often of other species, which seem to stand in for this genome's matching genes.

reaction | equation | compartment | EC | gene rule | PMID
Acetyl-Coa:Putrescine N-Acetyltransferase | Putrescine + Acetyl-CoA -> N-Acetylputrescine + CoA + H+ | cytosol | 2.3.1.57 | frf:LO80_03075 | -
HPROa | trans-4-Hydroxy-L-proline + NAD <-> 3-Hydroxy-L-1-pyrroline-5-carboxylate + NADH + 2 H+ | cytosol | 1.5.1.2 | gvg:HMPREF0421_20704 | -
L-hydroxyproline dehydrogenase (NADP) | NADP + trans-4-Hydroxy-L-proline <-> NADPH + 2 H+ + 3-Hydroxy-L-1-pyrroline-5-carboxylate | cytosol | 1.5.1.2 | gvg:HMPREF0421_20704 | -
L-Ornithine Ammonia-Lyase (Cyclizing; L-Proline-Forming) | Ornithine -> L-Proline + NH3 | cytosol | 4.3.1.12 | car:cauri_1343 | -
Proline Racemase | L-Proline -> D-Proline | cytosol | 5.1.1.4 | hdi:HDIA_0807 | -
1-pyrroline-5-carboxylate reductase | NADP + L-Proline <-> 1-Pyrroline-5-carboxylate + NADPH + 2 H+ | cytosol | 1.5.1.2 | gvg:HMPREF0421_20704 | -
1-pyrroline-5-carboxylate reductase | NAD + L-Proline <-> NADH + 2 H+ + 1-Pyrroline-5-carboxylate | cytosol | 1.5.1.2 | gvg:HMPREF0421_20704 | -
rxn05124 | gamma-L-Glutamylputrescine + H2O + O2 -> gamma-glutamyl-gamma-butyraldehyde + H2O2 + NH3 | cytosol | 1.4.3.-, 1.4.3.M3 | bac:BamMC406_5161 | -
4-Guanidinobutanamide amidohydrolase | 4-Guanidinobutanamide + H2O -> 4-Guanidinobutanoate + NH3 | cytosol | 3.5.1.4 | lagg:B0E33_10030 | -
L-erythro-4-Hydroxyglutamate:2-oxoglutarate aminotransferase | (2S,4R)-2-amino-4-hydroxypentanedioate + 2-Oxoglutarate <-> (2R)-2-hydroxy-4-oxopentanedioate + L-Glutamate | cytosol | 2.6.1.1, 2.6.1.23 | gvh:HMPREF9231_1230 | -
Amino-Acid N-Acetyltransferase | Acetyl-CoA + L-Glutamate -> N-Acetyl-L-glutamate + CoA + H+ | cytosol | 2.3.1.1 | cig:E7741_00380 | -
ATP-L-glutamate 5-phosphotransferase | ATP + L-Glutamate <-> ADP + L-Glutamyl 5-phosphate | cytosol | 2.7.2.11 | gvg:HMPREF0421_20324 | -
Glutamate-5-Semialdehyde Dehydrogenase, Glyoxysome | L-Glutamyl 5-phosphate + NADPH + H+ -> L-Glutamate5-semialdehyde + NADP + Phosphate | cytosol | 1.2.1.41 | gvh:HMPREF9231_0705 | -
Ornithine--Oxo-Glutarate Aminotransferase | 2-Oxoglutarate + Ornithine <-> L-Glutamate + L-Glutamate5-semialdehyde | cytosol | 2.6.1.13 | - | -

Subsystem: Arginine and proline metabolism